B_longum_NCC2705 (cumbof/muODE): L-arginine biosynthesis I (via L-ornithine)
Organism: an organism or community that the file does not name
9 reactions and 9 genes.

reaction | equation | compartment | EC | gene rule | PMID
hydrogen-carbonate:L-glutamine amido-ligase (ADP-forming, carbamate-phosphorylating) | H2O + 2 ATP + L-Glutamine + H2CO3 => 2 H+ + 2 ADP + Phosphate + L-Glutamate + Carbamoylphosphate | cytosol | 6.3.5.5 | NC_004307_2_68 and NC_004307_2_69 | -
Acetyl-CoA:L-glutamate N-acetyltransferase | L-Glutamate + Acetyl-CoA => H+ + CoA + N-Acetyl-L-glutamate | cytosol | 2.3.1.1 | NC_004307_2_753 or NC_004307_2_759 | -
ATP:N-acetyl-L-glutamate 5-phosphotransferase | ATP + N-Acetyl-L-glutamate <=> ADP + n-acetylglutamyl-phosphate | cytosol | 2.7.2.8 | NC_004307_2_758 | -
N-acetyl-L-glutamate-5-semialdehyde:NADP+ 5-oxidoreductase (phosphrylating) | Phosphate + NADP + 2-Acetamido-5-oxopentanoate <=> H+ + NADPH + n-acetylglutamyl-phosphate | cytosol | 1.2.1.38 | NC_004307_2_760 | -
N2-Acetyl-L-ornithine:2-oxoglutarate aminotransferase | 2-Oxoglutarate + N-Acetylornithine <=> L-Glutamate + 2-Acetamido-5-oxopentanoate | cytosol | 2.6.1.11 | NC_004307_2_757 | -
Carbamoyl-phosphate:L-ornithine carbamoyltransferase | Carbamoylphosphate + Ornithine => H+ + Phosphate + Citrulline | cytosol | 2.1.3.3 | NC_004307_2_756 | -
L-Citrulline:L-aspartate ligase (AMP-forming) | ATP + L-Aspartate + Citrulline => 2 H+ + AMP + PPi + L-Argininosuccinate | cytosol | 6.3.4.5 | NC_004307_2_754 | -
2-(Nomega-L-arginino)succinate arginine-lyase (fumarate-forming) | L-Argininosuccinate <=> Fumarate + L-Arginine | cytosol | 4.3.2.1 | NC_004307_2_753 | -
rxn07456 | 2 ATP + NH3 + H2CO3 => 2 H+ + 2 ADP + Phosphate + Carbamoylphosphate | cytosol | 6.3.5.5 | NC_004307_2_68 and NC_004307_2_69 | -